Path2Models BMID000000141283: Galactose metabolism
Organism: Mycobacterium tuberculosis CDC1551
11 reactions and 12 genes.
The model assigns no subsystems; reactions are grouped by the KEGG pathway of their KEGG reaction, so a group may be only a fragment of its pathway. Arrows are two-way because the pipeline did not curate directions.

reaction | equation | compartment | EC | gene rule | PMID
MNXR34277_i: alpha-D-Glucose 1-phosphate 1,6-phosphomutase | alpha-D-glucose 6-phosphate(2-) <=> alpha-D-glucose 1-phosphate(2-) | intracellular | 5.4.2.10, 5.4.2.2, 5.4.2.5, 5.4.2.6, 5.4.2.8 | MT3153 | -
MNXR37123_i: UTP:alpha-D-glucose-1-phosphate uridylyltransferase | H(+) + diphosphate(3-) + UDP-D-glucose(2-) <=> H(+) + UTP (3-) + alpha-D-glucose 1-phosphate(2-) | intracellular | 2.7.7.9 | MT1022 | -
MNXR59464_i: UTP:D-Tagatose 6-phosphate 1-phosphotransferase | 2 H(+) + D-tagatose 1,6-bisphosphate + UDP <=> UTP (3-) + D-tagatofuranose 6-phosphate(2-) | intracellular | 2.7.1.11 | MT2088 or MT3090 | -
MNXR4173_i: ATP:D-tagatose-6-phosphate 1-phosphotransferase | H(+) + D-tagatose 1,6-bisphosphate + ADP <=> ATP + D-tagatofuranose 6-phosphate(2-) | intracellular | 2.7.1.11, 2.7.1.144, 2.7.1.145, 2.7.1.56 | MT2088 or MT3090 | -
MNXR59463_i: CTP:D-Tagatose 6-phosphate 1-phosphotransferase | 2 H(+) + D-tagatose 1,6-bisphosphate + CDP <=> CTP(3-) + D-tagatofuranose 6-phosphate(2-) | intracellular | 2.7.1.11 | MT2088 or MT3090 | -
MNXR59465_i: ITP:D-Tagatose 6-phosphate 1-phosphotransferase | 2 H(+) + D-tagatose 1,6-bisphosphate + IDP <=> ITP(3-) + D-tagatofuranose 6-phosphate(2-) | intracellular | 2.7.1.11 | MT2088 or MT3090 | -
MNXR14890_i: ATP:alpha-D-glucose 6-phosphotransferase | H(+) + alpha-D-glucose 6-phosphate(2-) + ADP <=> ATP + alpha-D-glucose | intracellular | 2.7.1.1, 2.7.1.2 | MT0679 or MT2776 | -
MNXR14892_i: alpha-D-Glucose 6-phosphate phosphohydrolase | H2O + alpha-D-glucose 6-phosphate(2-) <=> phosphate + alpha-D-glucose | intracellular | 3.1.3.9 | MT0679 or MT2776 | -
MNXR55928_i: sucrose glucohydrolase | sucrose + H2O <=> beta-D-fructofuranose + D-glucopyranose | intracellular | 3.2.1.10, 3.2.1.20, 3.2.1.26, 3.2.1.48 | MT2547 | -
MNXR55998_i: UDP-glucose 4-epimerase | UDP-D-glucose(2-) <=> UDP-alpha-D-galactose | intracellular | 5.1.3.2 | MT0522 or MT0560 or MT3574 or MT3736 | -
MNXR32659_i: ATP:D-galactose 1-phosphotransferase | H(+) + alpha-D-galactose 1-phosphate(2-) + ADP <=> ATP + D-galactopyranose | intracellular | 2.7.1.6 | MT0648 | -